Vitamin B6 metabolism in Gardnerella vaginalis
Subsystem of 2702.164 (emmamglass/Gardnerella_Pangenome), a genome-scale metabolic model of Gardnerella vaginalis. It holds 5 reactions and 4 genes.
The model file names no subsystems; reactions are grouped by the subsystem or pathway that their identifiers have in BiGG, VMH, KEGG or MetaCyc, so a group may be only a fragment of its pathway.
Identifiers like gvh:HMPREF9231_0704 are KEGG genes, often of other species, which seem to stand in for this genome's matching genes.

1. O-Phospho-4-hydroxy-L-threonine phospho-lyase (adding water), EC 4.2.3.1
   4-(Phosphonooxy)-threonine + H2O -> 4-Hydroxy-L-threonine + Phosphate  (cytosol)
   Genes: gvh:HMPREF9231_0704

2. PYRIDOXINE-4-DEHYDROGENASE-RXN, EC 1.1.1.65
   Pyridoxol + NADP <-> Pyridoxal + NADPH + H+  (cytosol)
   Genes: gvg:HMPREF0421_20336

3. ATP:pyridoxal 5'-phosphotransferase, EC 2.7.1.35
   ATP + Pyridoxal <-> ADP + Pyridoxal phosphate + H+  (cytosol)

4. R07456
   Pyridoxal phosphate + L-Glutamate -> L-Glutamine + Glyceraldehyde3-phosphate + D-Ribulose5-phosphate  (cytosol)
   Genes: gvg:HMPREF0421_20919 or gvh:HMPREF9231_0651

5. Pyridoxal 5-Phosphate Synthase
   L-Glutamine + Glyceraldehyde3-phosphate + D-Ribulose5-phosphate -> 3 H2O + Phosphate + Pyridoxal phosphate + L-Glutamate + H+  (cytosol)

Genes: gvg:HMPREF0421_20919, gvh:HMPREF9231_0651, gvh:HMPREF9231_0704, gvg:HMPREF0421_20336